AGORA2 Salmonella enterica subsp enterica serovar Enteritidis str 638970 15: Beta-alanine metabolism
Organism: Salmonella enterica subsp enterica serovar Enteritidis str 638970 15
4 reactions and 3 genes.

1. Aminobutyraldehyde Dehydrogenase (ABUTD), EC 1.2.1.-, 1.2.1.19, 1.2.1.3
   4-Aminobutanal + Water + Nicotinamide adenine dinucleotide → 4-Aminobutanoate + 2 proton + Nicotinamide adenine dinucleotide - reduced  (cytosol)
   Genes: SEEE7015_RS43975 or SEEE7015_RS31520
   Rhea 19108; KEGG R02549; MetaNetX MNXR95191

2. 4-Aminobutyraldehyde:nad[c]+ oxidoreductase (ABUTR), EC 1.2.1.3
   4-Aminobutanal + Water + Nicotinamide adenine dinucleotide phosphate ⇌ 4-Aminobutanoate + 2 proton + Nicotinamide adenine dinucleotide phosphate - reduced  (cytosol)
   Genes: SEEE7015_RS43975
   MetaNetX MNXR14923

3. Aspartate 1-Decarboxylase (ASP1DC), EC 4.1.1.11, 4.1.1.15
   L-aspartate + proton → beta-alanine + Carbon dioxide  (cytosol)
   Genes: 938147.3.4569.peg
   Rhea 19500; KEGG R00489; MetaNetX MNXR96077

4. Beta-Aminopropion Aldehyde:NAD+ Oxidoreductase (BAMPPALDOX)
   beta-Aminopropion aldehyde + Water + Nicotinamide adenine dinucleotide → beta-alanine + 2 proton + Nicotinamide adenine dinucleotide - reduced  (cytosol)
   Genes: SEEE7015_RS43975
   MetaNetX MNXR95891